One subsystem of SRR9205827.asm1 (Gibbons-Lab/2021_microbiome_course_data), a genome-scale metabolic model of an organism or community that the file does not name: 158 reactions and 90 genes.
The model file names no subsystems; reactions are grouped by the subsystem or pathway that their identifiers have in BiGG, VMH, KEGG or MetaCyc, so a group may be only a fragment of its pathway.

1. 2 Phosphoglycolate transport inout via proton symport
   2-Phosphoglycolate [extracellular space] + H+ [extracellular space] <-> 2-Phosphoglycolate [cytosol] + H+ [cytosol]

2. 3 methylbutanoic acid transport H symport
   3 methylbutanoic acid [cytosol] + H+ [cytosol] <-> 3 methylbutanoic acid [extracellular space] + H+ [extracellular space]

3. Trans-4-Hydroxy-L-proline transport (transport mechanism unknown - evidence from biolog data)
   Trans 4 Hydroxy L proline [extracellular space] <-> Trans 4 Hydroxy L proline [cytosol]

4. 5 Methylthio D ribose transport inout via proton symport
   5-Methylthio-D-ribose [extracellular space] + H+ [extracellular space] -> 5-Methylthio-D-ribose [cytosol] + H+ [cytosol]

5. Dipeptide transport via ABC system ala-gln
   Ala-Gln [extracellular space] + ATP [cytosol] + H2O [cytosol] -> ADP [cytosol] + Ala-Gln [cytosol] + H+ [cytosol] + Phosphate [cytosol]
   Genes: k141_96_176

6. Dipeptide transport via ABC system ala-gly
   L-alanylglycine [extracellular space] + ATP [cytosol] + H2O [cytosol] -> ADP [cytosol] + L-alanylglycine [cytosol] + H+ [cytosol] + Phosphate [cytosol]
   Genes: k141_96_176

7. Dipeptide transport via ABC system ala-his
   Ala-His [extracellular space] + ATP [cytosol] + H2O [cytosol] -> ADP [cytosol] + Ala-His [cytosol] + H+ [cytosol] + Phosphate [cytosol]
   Genes: k141_96_176

8. Dipeptide transport via ABC system ala-leu
   Ala-Leu [extracellular space] + ATP [cytosol] + H2O [cytosol] -> ADP [cytosol] + Ala-Leu [cytosol] + H+ [cytosol] + Phosphate [cytosol]
   Genes: k141_96_176

9. Dipeptide transport via ABC system ala-thr
   Ala-L-Thr-L [extracellular space] + ATP [cytosol] + H2O [cytosol] -> ADP [cytosol] + Ala-L-Thr-L [cytosol] + H+ [cytosol] + Phosphate [cytosol]
   Genes: k141_96_176

10. L-alanine transport via ABC system
   L-Alanine [extracellular space] + ATP [cytosol] + H2O [cytosol] -> ADP [cytosol] + L-Alanine [cytosol] + H+ [cytosol] + Phosphate [cytosol]
   Genes: k141_120_37 or k141_139_6 or k141_35_22 or k141_72_288

11. L-arabinose transport via proton symport
   L-Arabinose [extracellular space] + H+ [extracellular space] -> L-Arabinose [cytosol] + H+ [cytosol]
   Genes: k141_129_111 or k141_4_132

12. L asparagine reversible transport via proton symport
   L-Asparagine [extracellular space] + H+ [extracellular space] -> L-Asparagine [cytosol] + H+ [cytosol]
   Genes: k141_4_378

13. L-aspartate transport via ABC system, EC 3.6.3.21
   L-Aspartate [extracellular space] + ATP [cytosol] + H2O [cytosol] -> ADP [cytosol] + L-Aspartate [cytosol] + H+ [cytosol] + Phosphate [cytosol]
   Genes: k141_120_37 or k141_35_22 or k141_72_288

14. L aspartate reversible transport via proton symport
   L-Aspartate [extracellular space] + H+ [extracellular space] -> L-Aspartate [cytosol] + H+ [cytosol]
   Genes: k141_4_378

15. Biotin ABC transporter
   ATP [cytosol] + Biotin [extracellular space] + H2O [cytosol] -> ADP [cytosol] + Biotin [cytosol] + H+ [cytosol] + Phosphate [cytosol]
   Genes: k141_90_19

16. Calcium efflux  via ABC system, EC 3.6.3.8
   ATP [cytosol] + Calcium [cytosol] + H2O [cytosol] -> ADP [cytosol] + Calcium [extracellular space] + H+ [cytosol] + Phosphate [cytosol]
   Genes: k141_120_67

17. Cadmium transport out via ABC system, EC 3.6.3.3, 3.6.3.46
   ATP [cytosol] + Cadmium [cytosol] + H2O [cytosol] -> ADP [cytosol] + Cadmium [extracellular space] + H+ [cytosol] + Phosphate [cytosol]
   Genes: k141_114_264 or k141_120_52

18. Choline transport via ABC system
   ATP [cytosol] + Choline [extracellular space] + H2O [cytosol] -> ADP [cytosol] + Choline [cytosol] + H+ [cytosol] + Phosphate [cytosol]
   Genes: k141_70_85 or (k141_40_21 and k141_70_85)

19. Choline sulfate transport in via ABC system
   ATP [cytosol] + Choline sulfate [extracellular space] + H2O [cytosol] -> ADP [cytosol] + Choline sulfate [cytosol] + H+ [cytosol] + Phosphate [cytosol]
   Genes: k141_70_85

20. COAt
   CoA [extracellular space] <-> CoA [cytosol]

21. L-carnitine transport via ABC system
   ATP [cytosol] + L-Carnitine [extracellular space] + H2O [cytosol] -> ADP [cytosol] + L-Carnitine [cytosol] + H+ [cytosol] + Phosphate [cytosol]
   Genes: k141_70_85

22. L-cysteine transport via ABC system, EC 3.6.3.21
   ATP [cytosol] + L-Cysteine [extracellular space] + H2O [cytosol] -> ADP [cytosol] + L-Cysteine [cytosol] + H+ [cytosol] + Phosphate [cytosol]
   Genes: k141_120_37 or k141_35_22 or k141_72_288

23. Major Facilitator(MFS) TCDB:2.A.1.14.6
   Chloride [extracellular space] <-> Chloride [cytosol]
   Genes: k141_107_174

24. D-alanine transport via proton symport
   D-Alanine [extracellular space] + H+ [extracellular space] -> D-Alanine [cytosol] + H+ [cytosol]
   Genes: k141_32_67

25. Dodecanoate transport via proton symport
   Dodecanoate (n-C12:0) [periplasm] + H+ [periplasm] -> Dodecanoate (n-C12:0) [cytosol] + H+ [cytosol]

26. Dipeptide transport via ABC system  ala asp
   Ala L asp L [extracellular space] + ATP [cytosol] + H2O [cytosol] -> ADP [cytosol] + Ala L asp L [cytosol] + H+ [cytosol] + Phosphate [cytosol]
   Genes: k141_96_176

27. Dipeptide transport via ABC system  gly glu
   ATP [cytosol] + Gly glu L [extracellular space] + H2O [cytosol] -> ADP [cytosol] + Gly glu L [cytosol] + H+ [cytosol] + Phosphate [cytosol]
   Genes: k141_96_176

28. Dipeptide transport via ABC system  met ala
   ATP [cytosol] + H2O [cytosol] + Met L ala L C8H16N2O3S [extracellular space] -> ADP [cytosol] + H+ [cytosol] + Met L ala L C8H16N2O3S [cytosol] + Phosphate [cytosol]
   Genes: k141_96_176

29. Dipeptide transport via ABC system  gly asp
   ATP [cytosol] + Gly asp L [extracellular space] + H2O [cytosol] -> ADP [cytosol] + Gly asp L [cytosol] + H+ [cytosol] + Phosphate [cytosol]
   Genes: k141_96_176

30. Dipeptide transport via ABC system  gly pro L
   ATP [cytosol] + Gly pro L C7H12N2O3 [extracellular space] + H2O [cytosol] -> ADP [cytosol] + Gly pro L C7H12N2O3 [cytosol] + H+ [cytosol] + Phosphate [cytosol]
   Genes: k141_96_176

31. Dipeptide transport via ABC system  cgly
   ATP [cytosol] + Cys Gly [extracellular space] + H2O [cytosol] -> ADP [cytosol] + Cys Gly [cytosol] + H+ [cytosol] + Phosphate [cytosol]
   Genes: k141_96_176

32. Dipeptide transport via ABC system  ala glu
   Ala L glu L [extracellular space] + ATP [cytosol] + H2O [cytosol] -> ADP [cytosol] + Ala L glu L [cytosol] + H+ [cytosol] + Phosphate [cytosol]
   Genes: k141_96_176

33. Dipeptide transport via ABC system  gly asn
   ATP [cytosol] + Gly asn L [extracellular space] + H2O [cytosol] -> ADP [cytosol] + Gly asn L [cytosol] + H+ [cytosol] + Phosphate [cytosol]
   Genes: k141_96_176

34. 5-Deoxy-D-ribose transport by diffusion
   5'-deoxyribose [cytosol] -> 5'-deoxyribose [extracellular space]

35. D-serine transport via proton symport
   H+ [extracellular space] + D-Serine [extracellular space] -> H+ [cytosol] + D-Serine [cytosol]
   Genes: k141_32_67

36. 1-deoxy-d-xyluose transport
   1-deoxy-D-xylulose [extracellular space] <-> 1-deoxy-D-xylulose [periplasm]

37. Iron (II) transport via ABC system
   ATP [cytosol] + Fe2+ [extracellular space] + H2O [cytosol] -> ADP [cytosol] + Fe2+ [cytosol] + H+ [cytosol] + Phosphate [cytosol]
   Genes: k141_129_310 or k141_140_147 or k141_140_81 or (k141_129_310 and k141_133_14)

38. Iron (III) transport via ABC system, EC 3.6.3.30
   ATP [cytosol] + Iron (Fe3+) [extracellular space] + H2O [cytosol] -> ADP [cytosol] + Iron (Fe3+) [cytosol] + H+ [cytosol] + Phosphate [cytosol]
   Genes: k141_129_310 or k141_129_311 or k141_133_13 or k141_35_22 or k141_96_11 or k141_99_164 or (k141_129_310 and k141_129_311) or (k141_129_311 and k141_133_13) or (k141_129_311 and k141_35_22) or (k141_129_311 and k141_99_164)

39. Iron  III  dicitrate transport via ABC system
   ATP [cytosol] + 2 Citrate [extracellular space] + Iron (Fe3+) [extracellular space] + H2O [cytosol] -> ADP [cytosol] + 2 Citrate [cytosol] + Iron (Fe3+) [cytosol] + H+ [cytosol] + Phosphate [cytosol]
   Genes: k141_96_57 or (k141_129_310 and k141_129_311) or (k141_129_310 and k141_133_14) or (k141_129_311 and k141_99_164) or (k141_133_14 and k141_99_164)

40. D-fructose transport in via proton symport (periplasm)
   D-Fructose [periplasm] + H+ [periplasm] -> D-Fructose [cytosol] + H+ [cytosol]
   Genes: k141_35_144

41. D-galactonate transport via proton symport, reversible
   D-Galactonate [extracellular space] + H+ [extracellular space] -> D-Galactonate [cytosol] + H+ [cytosol]
   Genes: k141_43_69

42. Galactarate transport in via proton symport
   D Galactarate [extracellular space] + H+ [extracellular space] -> D Galactarate [cytosol] + H+ [cytosol]

43. Galactitol transport via PEP:Pyr PTS
   Galactitol [extracellular space] + Phosphoenolpyruvate [cytosol] -> Galactitol 1-phosphate [cytosol] + Pyruvate [cytosol]
   Genes: k141_107_47

44. Galactose transport via PTS
   D-Galactose [extracellular space] + Phosphoenolpyruvate [cytosol] <-> D-Galactose 6-phosphate [cytosol] + Pyruvate [cytosol]

45. D-galacturonate transport via proton symport, reversible
   D-Galacturonate [extracellular space] + H+ [extracellular space] -> D-Galacturonate [cytosol] + H+ [cytosol]
   Genes: k141_107_50 or k141_43_69

46. D galactose transport in via proton symport
   D-Galactose [extracellular space] + H+ [extracellular space] -> D-Galactose [cytosol] + H+ [cytosol]
   Genes: k141_129_111 or k141_140_77 or k141_72_236

47. D gluconate transport via proton symport
   D Gluconate [extracellular space] + H+ [extracellular space] -> D Gluconate [cytosol] + H+ [cytosol]

48. D-gluconate transport via proton symport, reversible
   D-Gluconate [extracellular space] + H+ [extracellular space] -> D-Gluconate [cytosol] + H+ [cytosol]
   Genes: k141_4_282

49. D-glucuronate transport via proton symport, reversible
   D-Glucuronate [extracellular space] + H+ [extracellular space] -> D-Glucuronate [cytosol] + H+ [cytosol]
   Genes: k141_107_50 or k141_43_69

50. L-glutamine transport via ABC system, EC 3.6.3.21
   ATP [cytosol] + L-Glutamine [extracellular space] + H2O [cytosol] -> ADP [cytosol] + L-Glutamine [cytosol] + H+ [cytosol] + Phosphate [cytosol]
   Genes: k141_120_37 or k141_35_22 or k141_40_145 or k141_40_21 or k141_72_288

51. Glucan transport via ATP transporter
   ATP [cytosol] + Beta-1,3/1,4-glucan (Barley, n=6, Glc beta1->3,4 Glc) [extracellular space] + H2O [cytosol] -> ADP [cytosol] + Beta-1,3/1,4-glucan (Barley, n=6, Glc beta1->3,4 Glc) [cytosol] + H+ [cytosol] + Phosphate [cytosol]

52. Glucan transport via ATP transporter
   ATP [cytosol] + Beta-1,3/1,4-glucan (Barley, n=4, Glc beta1->3,4 Glc) [extracellular space] + H2O [cytosol] -> ADP [cytosol] + Beta-1,3/1,4-glucan (Barley, n=4, Glc beta1->3,4 Glc) [cytosol] + H+ [cytosol] + Phosphate [cytosol]

53. L-glutamate transport via ABC system, EC 3.6.3.21
   ATP [cytosol] + L-Glutamate [extracellular space] + H2O [cytosol] -> ADP [cytosol] + L-Glutamate [cytosol] + H+ [cytosol] + Phosphate [cytosol]
   Genes: k141_120_37 or k141_35_22 or k141_72_288 or k141_96_293

54. Glycerol 3 phosphate transport in via proton symport
   Glycerol 3-phosphate [extracellular space] + H+ [extracellular space] -> Glycerol 3-phosphate [cytosol] + H+ [cytosol]
   Genes: k141_72_320

55. Glycine betaine transport via ABC system
   ATP [cytosol] + Glycine betaine [extracellular space] + H2O [cytosol] -> ADP [cytosol] + Glycine betaine [cytosol] + H+ [cytosol] + Phosphate [cytosol]
   Genes: k141_70_85 or (k141_40_21 and k141_70_85) or (k141_70_85 and k141_70_86) or (k141_70_85 and k141_70_86 and k141_70_87)

56. Glycerol-3-phosphate : phosphate antiporter
   Glycerol 3-phosphate [extracellular space] + Phosphate [cytosol] -> Glycerol 3-phosphate [cytosol] + Phosphate [extracellular space]
   Genes: k141_72_320

57. Gly-Cys ABC transporters
   ATP [cytosol] + Gly-Cys [extracellular space] + H2O [cytosol] -> ADP [cytosol] + Gly-Cys [cytosol] + Phosphate [cytosol]
   Genes: k141_96_176

58. Dipeptide transport via ABC system gly-gln
   ATP [cytosol] + Gly-Gln [extracellular space] + H2O [cytosol] -> ADP [cytosol] + Gly-Gln [cytosol] + H+ [cytosol] + Phosphate [cytosol]
   Genes: k141_96_176

59. Tripeptide transport
   ATP [cytosol] + Glycine-glycine-glutamine tripeptide [extracellular space] + H2O [cytosol] -> ADP [cytosol] + Glycine-glycine-glutamine tripeptide [cytosol] + H+ [cytosol] + Phosphate [cytosol]
   Genes: k141_96_176

60. Gly-Leu ABC transporters
   ATP [cytosol] + Gly-Leu [extracellular space] + H2O [cytosol] -> ADP [cytosol] + Gly-Leu [cytosol] + Phosphate [cytosol]
   Genes: k141_96_176

61. Dipeptide transport via ABC system gly-met
   ATP [cytosol] + Gly-Met [extracellular space] + H2O [cytosol] -> ADP [cytosol] + Gly-Met [cytosol] + H+ [cytosol] + Phosphate [cytosol]
   Genes: k141_96_176

62. Gly-Phe ABC transporters
   ATP [cytosol] + Gly-Phe [extracellular space] + H2O [cytosol] -> ADP [cytosol] + Gly-Phe [cytosol] + Phosphate [cytosol]
   Genes: k141_96_176

63. Gly-Try ABC transporters
   ATP [cytosol] + Gly-Tyr [extracellular space] + H2O [cytosol] -> ADP [cytosol] + Gly-Tyr [cytosol] + Phosphate [cytosol]
   Genes: k141_96_176

64. Glycine transport via ABC system
   ATP [cytosol] + Glycine [periplasm] + H2O [cytosol] -> ADP [cytosol] + Glycine [cytosol] + H+ [cytosol] + Phosphate [cytosol]
   Genes: k141_120_37 or k141_9_136

65. Glutathione transport
   ATP [cytosol] + Reduced glutathione [extracellular space] + H2O [cytosol] -> ADP [cytosol] + Reduced glutathione [cytosol] + H+ [cytosol] + Phosphate [cytosol]
   Genes: k141_72_288

66. H2s transport (diffusion)
   Hydrogen sulfide [cytosol] <-> Hydrogen sulfide [extracellular space]
   Genes: none (spontaneous)

67. Bicarbonate transport via ABC
   ATP [cytosol] + H2O [cytosol] + Bicarbonate [extracellular space] -> ADP [cytosol] + H+ [cytosol] + Bicarbonate [cytosol] + Phosphate [cytosol]
   Genes: k141_140_81

68. Heme transport via ABC system, EC 3.6.3.41
   ATP [cytosol] + H2O [cytosol] + Protoheme [extracellular space] -> ADP [cytosol] + H+ [cytosol] + Protoheme [cytosol] + Phosphate [cytosol]
   Genes: k141_133_14

69. L-histidine transport via ABC system, EC 3.6.3.21
   ATP [cytosol] + H2O [cytosol] + L-Histidine [extracellular space] -> ADP [cytosol] + H+ [cytosol] + L-Histidine [cytosol] + Phosphate [cytosol]
   Genes: k141_120_37 or k141_139_8 or k141_35_22 or k141_72_288

70. Hydroxymethl pyrimidine phosphate ABC transport
   4-Amino-5-hydroxymethyl-2-methylpyrimidine [extracellular space] + ATP [cytosol] + H2O [cytosol] -> 4-Amino-5-hydroxymethyl-2-methylpyrimidine [cytosol] + ADP [cytosol] + H+ [cytosol] + Phosphate [cytosol]
   Genes: k141_140_8

71. Na+/succinate symporter
   Sodium [extracellular space] + Succinate [extracellular space] -> Sodium [cytosol] + Succinate [cytosol]
   Genes: k141_96_93

72. Ydroxyphenylacetate transport in via proton symporter
   4-Hydroxyphenylacetate [extracellular space] + H+ [extracellular space] -> 4-Hydroxyphenylacetate [cytosol] + H+ [cytosol]

73. L-isoleucine transport via ABC system
   ATP [cytosol] + H2O [cytosol] + L-Isoleucine [extracellular space] -> ADP [cytosol] + H+ [cytosol] + L-Isoleucine [cytosol] + Phosphate [cytosol]
   Genes: k141_120_37 or k141_139_6 or k141_35_22 or k141_72_288

74. Inositol transport in via ABC transport
   ATP [cytosol] + H2O [cytosol] + Myo-Inositol [extracellular space] -> ADP [cytosol] + H+ [cytosol] + Myo-Inositol [cytosol] + Phosphate [cytosol]
   Genes: k141_93_30

75. Inositol transport in via proton symport
   H+ [extracellular space] + Myo-Inositol [extracellular space] -> H+ [cytosol] + Myo-Inositol [cytosol]
   Genes: k141_129_111 or k141_9_99

76. Cysteate transport via ABC system
   L-Cysteate [extracellular space] + ATP [cytosol] + H2O [cytosol] -> L-Cysteate [cytosol] + ADP [cytosol] + H+ [cytosol] + Phosphate [cytosol]
   Genes: k141_114_318

77. L-leucine transport via ABC system
   ATP [cytosol] + H2O [cytosol] + L-Leucine [extracellular space] -> ADP [cytosol] + H+ [cytosol] + L-Leucine [cytosol] + Phosphate [cytosol]
   Genes: k141_120_37 or k141_139_6 or k141_35_22 or k141_72_288

78. Lipoate transport via proton symport
   H+ [extracellular space] + Lipoate [extracellular space] -> H+ [cytosol] + Lipoate [cytosol]
   Genes: k141_23_30

79. Laminoribiose transport via ABC-transporter
   ATP [cytosol] + H2O [cytosol] + Laminaribiose [extracellular space] -> ADP [cytosol] + H+ [cytosol] + Laminaribiose [cytosol] + Phosphate [cytosol]

80. Tripeptide transport
   ATP [cytosol] + H2O [cytosol] + Lysine-glutamine-glycine tripeptide [extracellular space] -> ADP [cytosol] + H+ [cytosol] + Lysine-glutamine-glycine tripeptide [cytosol] + Phosphate [cytosol]
   Genes: k141_96_176

81. D-Malate transport (transport mechanism unknown - evidence from biolog data)
   D-Malate [extracellular space] <-> D-Malate [cytosol]

82. L malate reversible transport via proton symport
   H+ [extracellular space] + L-Malate [extracellular space] -> H+ [cytosol] + L-Malate [cytosol]
   Genes: k141_4_378

83. Namalate symporter
   L-Malate [extracellular space] + Sodium [extracellular space] -> L-Malate [cytosol] + Sodium [cytosol]
   Genes: k141_96_93

84. Mannotetraose transport via ABC transporter
   ATP [cytosol] + H2O [cytosol] + Mannotetraose [extracellular space] -> ADP [cytosol] + H+ [cytosol] + Mannotetraose [cytosol] + Phosphate [cytosol]

85. L methionine R oxide transport via ABC system
   ATP [cytosol] + H2O [cytosol] + L methionine R oxide [extracellular space] -> ADP [cytosol] + H+ [cytosol] + L methionine R oxide [cytosol] + Phosphate [cytosol]
   Genes: k141_70_85

86. L methionine S oxide transport via ABC system
   ATP [cytosol] + H2O [cytosol] + L Methionine S oxide [extracellular space] -> ADP [cytosol] + H+ [cytosol] + L Methionine S oxide [cytosol] + Phosphate [cytosol]
   Genes: k141_70_85

87. L-methionine transport via ABC system
   ATP [cytosol] + H2O [cytosol] + L-Methionine [extracellular space] -> ADP [cytosol] + H+ [cytosol] + L-Methionine [cytosol] + Phosphate [cytosol]
   Genes: k141_120_37 or k141_35_22 or k141_40_21 or k141_42_50 or k141_70_85 or k141_72_288

88. Na+/fumarate symporter
   Fumarate [extracellular space] + Sodium [extracellular space] -> Fumarate [cytosol] + Sodium [cytosol]
   Genes: k141_96_93

89. Methanesulfonate transport via ABC system
   ATP [cytosol] + H2O [cytosol] + Methanesulfonate [extracellular space] -> ADP [cytosol] + H+ [cytosol] + Methanesulfonate [cytosol] + Phosphate [cytosol]
   Genes: k141_114_318

90. NADH: quinone oxidoreductas, NQR-type
   4 H+ [cytosol] + Sodium [cytosol] + NADH [cytosol] + Ubiquinone-8 [cytosol] -> 3 H+ [periplasm] + Sodium [periplasm] + NAD+ [cytosol] + Ubiquinol-8 [cytosol]
   Genes: k141_114_283 and k141_114_284 and k141_114_285 and k141_114_287

91. Potassium/sodium symport system (periplasm)
   Potassium [periplasm] + Sodium [periplasm] -> Potassium [cytosol] + Sodium [cytosol]
   Genes: k141_55_17

92. Potassium transport via uniport (facilitated diffusion)
   Potassium [extracellular space] <-> Potassium [cytosol]
   Genes: k141_32_60

93. NAKtr
   Potassium [cytosol] + Sodium [extracellular space] -> Potassium [extracellular space] + Sodium [cytosol]
   Genes: k141_55_48

94. Potassium ABC transporter, EC 3.6.3.10, 3.6.3.12
   ATP [cytosol] + H2O [cytosol] + Potassium [extracellular space] -> ADP [cytosol] + H+ [cytosol] + Potassium [cytosol] + Phosphate [cytosol]
   Genes: k141_78_16 or k141_78_17 or k141_9_76 or (k141_78_15 and k141_78_16 and k141_78_17)

95. Sodium proton antiporter (H:NA is 2)
   2 H+ [extracellular space] + Sodium [cytosol] -> 2 H+ [cytosol] + Sodium [extracellular space]
   Genes: k141_107_89 or k141_72_286 or (k141_104_87 and k141_72_286)

96. Ammonia ireversible transport (periplasm)
   H+ [periplasm] + Ammonium [periplasm] -> H+ [cytosol] + Ammonium [cytosol]
   Genes: k141_96_100

97. Octadecenoate transport via proton symport
   H+ [periplasm] + Octadecenoate (n-C18:1) [periplasm] -> H+ [cytosol] + Octadecenoate (n-C18:1) [cytosol]

98. OXAt_1
   Oxalate [extracellular space] <-> Oxalate [cytosol]

99. PIMEtr
   Pimelate [extracellular space] -> Pimelate [cytosol]

100. Phosphate transport via ABC system, EC 3.6.3.27
   ATP [cytosol] + H2O [cytosol] + Phosphate [extracellular space] -> ADP [cytosol] + H+ [cytosol] + 2 Phosphate [cytosol]
   Genes: k141_46_46 or k141_46_47 or k141_46_48 or k141_46_49 or k141_55_47 or (k141_46_47 and k141_46_49) or (k141_46_48 and k141_46_49) or (k141_46_46 and k141_46_47 and k141_46_49) or (k141_46_46 and k141_46_48 and k141_46_49) or (k141_46_47 and k141_46_48 and k141_46_49) or (k141_46_46 and k141_46_47 and k141_46_48 and k141_46_49)

101. Phosphate transport in/out via three Na+ symporter
   3 Sodium [extracellular space] + Phosphate [extracellular space] -> 3 Sodium [cytosol] + Phosphate [cytosol]
   Genes: k141_120_63

102. Inorganic diphosphatase (sodium translocation)
   H2O [cytosol] + Sodium [cytosol] + Diphosphate [cytosol] -> H+ [cytosol] + Sodium [extracellular space] + 2 Phosphate [cytosol]
   Genes: k141_72_75

103. Propanoyl phosphate transport (transport mechanism unknown - evidence from biolog data)
   Propanoyl phosphate [extracellular space] <-> Propanoyl phosphate [cytosol]

104. Diphosphate transport in via ABC system
   ATP [cytosol] + H2O [cytosol] + Diphosphate [extracellular space] -> ADP [cytosol] + H+ [cytosol] + Phosphate [cytosol] + Diphosphate [cytosol]
   Genes: k141_46_46 and k141_46_47 and k141_46_49

105. Diphosphate transporter,
   H+ [extracellular space] + Diphosphate [extracellular space] -> H+ [cytosol] + Diphosphate [cytosol]
   Genes: k141_55_47

106. L-proline transport via ABC system
   ATP [cytosol] + H2O [cytosol] + L-Proline [extracellular space] -> ADP [cytosol] + H+ [cytosol] + Phosphate [cytosol] + L-Proline [cytosol]
   Genes: k141_120_37 or k141_35_22 or k141_72_288 or (k141_70_85 and k141_70_86) or (k141_70_85 and k141_70_86 and k141_70_87)

107. Putrescine transport via ABC system, EC 3.6.3.31
   ATP [cytosol] + H2O [cytosol] + Putrescine [extracellular space] -> ADP [cytosol] + H+ [cytosol] + Phosphate [cytosol] + Putrescine [cytosol]
   Genes: k141_96_11 or (k141_96_11 and k141_96_12) or (k141_96_11 and k141_96_13) or (k141_96_11 and k141_96_12 and k141_96_13) or (k141_96_11 and k141_96_12 and k141_96_13 and k141_96_14)

108. Agmatine/putrescine antiporter (periplasm)
   Agmatine [periplasm] + Putrescine [cytosol] <-> Agmatine [cytosol] + Putrescine [periplasm]

109. Raffinose transport in via proton symport
   H+ [extracellular space] + Raffinose [extracellular space] -> H+ [cytosol] + Raffinose [cytosol]

110. Riboflavin transport in via proton symport
   H+ [extracellular space] + Riboflavin C17H20N4O6 [extracellular space] -> H+ [cytosol] + Riboflavin C17H20N4O6 [cytosol]
   Genes: k141_90_19

111. SALCt
   Salicylate [extracellular space] <-> Salicylate [cytosol]

112. Tripeptide transport
   ATP [cytosol] + H2O [cytosol] + Serine-glutamine-glycine tripeptide [extracellular space] -> ADP [cytosol] + H+ [cytosol] + Phosphate [cytosol] + Serine-glutamine-glycine tripeptide [cytosol]
   Genes: k141_96_176

113. L-serine transport via ABC system (periplasm)
   ATP [cytosol] + H2O [cytosol] + L-Serine [periplasm] -> ADP [cytosol] + H+ [cytosol] + Phosphate [cytosol] + L-Serine [cytosol]
   Genes: k141_9_136

114. SKMt2
   H+ [extracellular space] + Shikimate [extracellular space] -> H+ [cytosol] + Shikimate [cytosol]

115. Siderophore Mediated Iron Acquisition: Staphyloferrin A transport via ABC
   ATP [cytosol] + H2O [cytosol] + Iron bound extracellular staphyloferrin B [extracellular space] -> ADP [cytosol] + Fe2+ [cytosol] + H+ [cytosol] + Phosphate [cytosol] + Staphyloferrin B [cytosol]
   Genes: k141_129_310

116. STFRNBt
   Staphyloferrin B [cytosol] -> Staphyloferrin B [extracellular space]

117. Siderophore Mediated Iron Acquisition: Staphyloferrin B transport via ABC
   ATP [cytosol] + H2O [cytosol] + Iron bound extracellular staphyloferrin A [extracellular space] -> ADP [cytosol] + Fe2+ [cytosol] + H+ [cytosol] + Phosphate [cytosol] + Staphyloferrin A [cytosol]
   Genes: k141_129_310 and k141_133_14

118. Siderophore Mediated Iron Acquisition: Staphyloferrin A export
   ATP [cytosol] + H2O [cytosol] + Staphyloferrin A [cytosol] -> ADP [cytosol] + H+ [cytosol] + Phosphate [cytosol] + Staphyloferrin A [extracellular space]
   Genes: k141_129_310

119. Sulfate transport in via proton symport
   H+ [extracellular space] + Sulfate [extracellular space] -> H+ [cytosol] + Sulfate [cytosol]
   Genes: k141_99_78

120. Spermidine transport via ABC system, EC 3.6.3.31
   ATP [cytosol] + H2O [cytosol] + Spermidine [extracellular space] -> ADP [cytosol] + H+ [cytosol] + Phosphate [cytosol] + Spermidine [cytosol]
   Genes: k141_96_11 or k141_96_13 or (k141_96_11 and k141_96_12) or (k141_96_11 and k141_96_13) or (k141_96_11 and k141_96_12 and k141_96_13) or (k141_96_11 and k141_96_12 and k141_96_13 and k141_96_14)

121. Sulfate transport via ABC system, EC 3.6.3.25
   ATP [cytosol] + H2O [cytosol] + Sulfate [extracellular space] -> ADP [cytosol] + H+ [cytosol] + Phosphate [cytosol] + Sulfate [cytosol]
   Genes: k141_129_310 or k141_139_8 or k141_35_22 or k141_42_59 or k141_99_78

122. Sulfur diffusion
   Sulfur [extracellular space] <-> Sulfur [cytosol]
   Genes: none (spontaneous)

123. D-tartrate transport (transport mechanism unknown - evidence from biolog data)
   D-tartrate [extracellular space] <-> D-tartrate [cytosol]

124. Taurine transport via ABC system, EC 3.6.3.36
   ATP [cytosol] + H2O [cytosol] + Taurine [extracellular space] -> ADP [cytosol] + H+ [cytosol] + Phosphate [cytosol] + Taurine [cytosol]
   Genes: k141_114_318

125. Thiamine transport via ABC system
   ATP [cytosol] + H2O [cytosol] + Thiamin [extracellular space] -> ADP [cytosol] + H+ [cytosol] + Phosphate [cytosol] + Thiamin [cytosol]
   Genes: k141_140_8

126. Thiosulfate transport via ABC system, EC 3.6.3.25
   ATP [cytosol] + H2O [cytosol] + Thiosulfate [extracellular space] -> ADP [cytosol] + H+ [cytosol] + Phosphate [cytosol] + Thiosulfate [cytosol]
   Genes: k141_129_310

127. Urate permease
   H+ [extracellular space] + Urate [extracellular space] -> H+ [cytosol] + Urate [cytosol]
   Genes: k141_32_70 or k141_96_285

128. Uracil transport in via proton symport
   H+ [extracellular space] + Uracil [extracellular space] -> H+ [cytosol] + Uracil [cytosol]
   Genes: k141_32_70 or k141_96_285

129. L-valine transport via ABC system
   ATP [cytosol] + H2O [cytosol] + L-Valine [extracellular space] -> ADP [cytosol] + H+ [cytosol] + Phosphate [cytosol] + L-Valine [cytosol]
   Genes: k141_120_37 or k141_139_6 or k141_35_22 or k141_72_288

130. Xanthine transport in via proton symport
   H+ [extracellular space] + Xanthine [extracellular space] -> H+ [cytosol] + Xanthine [cytosol]
   Genes: k141_32_70 or k141_96_285

131. Xylotriose ABC transport
   ATP [cytosol] + H2O [cytosol] + Xylotriose [extracellular space] -> ADP [cytosol] + H+ [cytosol] + Phosphate [cytosol] + Xylotriose [cytosol]
   Genes: k141_40_159

132. Oligo-xylan ABC transport
   ATP [cytosol] + H2O [cytosol] + Xylan (4 backbone units, 1 glcur side chain) [extracellular space] -> ADP [cytosol] + H+ [cytosol] + Phosphate [cytosol] + Xylan (4 backbone units, 1 glcur side chain) [cytosol]
   Genes: k141_40_159

133. Xylobiose ABC transport
   ATP [cytosol] + H2O [cytosol] + Xylobiose [extracellular space] -> ADP [cytosol] + H+ [cytosol] + Phosphate [cytosol] + Xylobiose [cytosol]
   Genes: k141_40_159

134. D-xylose transport via ABC system
   ATP [cytosol] + H2O [cytosol] + D-Xylose [extracellular space] -> ADP [cytosol] + H+ [cytosol] + Phosphate [cytosol] + D-Xylose [cytosol]
   Genes: k141_40_159 or k141_96_158

135. D-xylose transport in via proton symport
   H+ [extracellular space] + D-Xylose [extracellular space] -> H+ [cytosol] + D-Xylose [cytosol]
   Genes: k141_129_111 or k141_35_144

136. Zinc transport via ABC system, EC 3.6.3.5
   ATP [cytosol] + H2O [cytosol] + Zinc [extracellular space] -> ADP [cytosol] + H+ [cytosol] + Phosphate [cytosol] + Zinc [cytosol]
   Genes: k141_120_52 or k141_72_277 or k141_99_164 or (k141_129_133 and k141_99_164)

137. Facilitated diffusion
   Folate [extracellular space] -> Folate [cytosol]
   Genes: k141_90_19

138. Acetoin transport via ABC system
   R Acetoin [extracellular space] + ATP [cytosol] + H2O [cytosol] -> R Acetoin [cytosol] + ADP [cytosol] + H+ [cytosol] + Phosphate [cytosol]
   Genes: k141_42_50 or (k141_93_30 and k141_96_293)

139. Acetoin efflux  via ABC system
   R Acetoin [cytosol] + ATP [cytosol] + H2O [cytosol] -> R Acetoin [extracellular space] + ADP [cytosol] + H+ [cytosol] + Phosphate [cytosol]
   Genes: k141_93_30 and k141_96_293

140. Cobalt (Co+2) transport via diffusion (extracellular to cytoplasm)
   Co2+ [cytosol] <-> Co2+ [extracellular space]
   Genes: k141_43_20 or k141_72_78

141. Cobalt transport via ABC system
   ATP [cytosol] + Co2+ [extracellular space] + H2O [cytosol] -> ADP [cytosol] + Co2+ [cytosol] + H+ [cytosol] + Phosphate [cytosol]
   Genes: k141_114_318 or k141_36_36 or k141_72_277 or k141_90_19

142. Copper transport via ABC system, EC 3.6.3.4
   ATP [cytosol] + Copper [extracellular space] + H2O [cytosol] -> ADP [cytosol] + Copper [cytosol] + H+ [cytosol] + Phosphate [cytosol]
   Genes: k141_114_264

143. Copper export via ATPase, EC 3.6.3.4
   ATP [cytosol] + Copper [cytosol] + H2O [cytosol] -> ADP [cytosol] + Copper [extracellular space] + H+ [cytosol] + Phosphate [cytosol]
   Genes: k141_114_264

144. LACLt2
   L-Lactate [extracellular space] <-> L-Lactate [cytosol]
   Genes: k141_40_108

145. Malate HNa lactate antiporter
   2 H+ [extracellular space] + L-Lactate [cytosol] + L-Malate [extracellular space] + Sodium [cytosol] -> 2 H+ [cytosol] + L-Lactate [extracellular space] + L-Malate [cytosol] + Sodium [extracellular space]
   Genes: k141_104_87

146. D-methionine transport via ABC system
   ATP [cytosol] + H2O [cytosol] + D-Methionine [extracellular space] -> ADP [cytosol] + H+ [cytosol] + D-Methionine [cytosol] + Phosphate [cytosol]
   Genes: k141_40_21 or k141_42_50 or k141_70_85 or (k141_139_8 and k141_70_86)

147. Methionine antiporter
   H+ [extracellular space] + D-Methionine [cytosol] -> H+ [cytosol] + D-Methionine [extracellular space]
   Genes: k141_96_25

148. Magnesium transport via ABC system, EC 3.6.3.2
   ATP [cytosol] + H2O [cytosol] + Magnesium [extracellular space] -> ADP [cytosol] + H+ [cytosol] + Magnesium [cytosol] + Phosphate [cytosol]
   Genes: k141_72_78 or k141_93_74

149. Magnesium transport in/out via permease (no H+)
   Magnesium [cytosol] <-> Magnesium [extracellular space]
   Genes: k141_107_116 or k141_32_62 or k141_43_20 or k141_72_78

150. Manganese transport via ABC system, EC 3.6.3.35
   ATP [cytosol] + H2O [cytosol] + Manganese [extracellular space] -> ADP [cytosol] + H+ [cytosol] + Manganese [cytosol] + Phosphate [cytosol]
   Genes: k141_140_8 or k141_99_164 or (k141_129_133 and k141_99_164)

151. Mn2t
   2 H+ [extracellular space] + Manganese [cytosol] -> 2 H+ [cytosol] + Manganese [extracellular space]
   Genes: k141_96_239

152. Manganese transport in via proton symport
   H+ [extracellular space] + Manganese [extracellular space] -> H+ [cytosol] + Manganese [cytosol]
   Genes: k141_96_239

153. Molybdate transport via ABC system, EC 3.6.3.29
   ATP [cytosol] + H2O [cytosol] + Molybdate [extracellular space] -> ADP [cytosol] + H+ [cytosol] + Molybdate [cytosol] + Phosphate [cytosol]
   Genes: k141_68_136 or (k141_140_81 and k141_96_13)

154. T06232b, EC 3.6.3.29
   ATP [cytosol] + H2O [cytosol] + Molybdate [cytosol] -> ADP [cytosol] + H+ [cytosol] + Molybdate [extracellular space] + Phosphate [cytosol]
   Genes: k141_140_81 and k141_96_13

155. Nickel transport via ABC system, EC 3.6.3.24
   ATP [cytosol] + H2O [cytosol] + Nickel [extracellular space] -> ADP [cytosol] + H+ [cytosol] + Nickel [cytosol] + Phosphate [cytosol]
   Genes: k141_120_37

156. Nickel transport in/out via permease(noH+)
   Nickel [cytosol] <-> Nickel [extracellular space]
   Genes: k141_43_20

157. D-ribose transport via ABC system, EC 3.6.3.17
   ATP [cytosol] + H2O [cytosol] + D-Ribose [extracellular space] -> ADP [cytosol] + H+ [cytosol] + Phosphate [cytosol] + D-Ribose [cytosol]
   Genes: k141_72_69 or k141_90_19 or k141_96_158

158. D ribose transport out via ABC system
   ATP [cytosol] + H2O [cytosol] + D-Ribose [cytosol] -> ADP [cytosol] + H+ [cytosol] + Phosphate [cytosol] + D-Ribose [extracellular space]
   Genes: k141_72_69

Genes: k141_42_50, k141_93_30, k141_96_293, k141_96_176, k141_120_37, k141_139_6, k141_35_22, k141_72_288, k141_129_111, k141_4_132, k141_4_378, k141_90_19, k141_120_67, k141_114_264, k141_120_52, k141_70_85, k141_40_21, k141_43_20, k141_72_78, k141_114_318, k141_36_36, k141_72_277, k141_107_174, k141_32_67, k141_129_310, k141_140_147, k141_140_81, k141_133_14, k141_129_311, k141_133_13, k141_96_11, k141_99_164, k141_96_57, k141_35_144, k141_43_69, k141_107_47, k141_107_50, k141_140_77, k141_72_236, k141_4_282, k141_40_145, k141_72_320, k141_70_86, k141_70_87, k141_9_136, k141_139_8, k141_140_8, k141_96_93, k141_9_99, k141_78_16, k141_78_17, k141_9_76, k141_78_15, k141_32_60, k141_40_108, k141_23_30, k141_104_87, k141_96_25, k141_93_74, k141_107_116, k141_32_62, k141_129_133, k141_96_239, k141_68_136, k141_96_13, k141_114_283, k141_114_284, k141_114_285, k141_114_287, k141_55_17, k141_55_48, k141_107_89, k141_72_286, k141_96_100, k141_46_46, k141_46_47, k141_46_48, k141_46_49, k141_55_47, k141_120_63, k141_72_75, k141_96_12, k141_96_14, k141_72_69, k141_96_158, k141_99_78, k141_42_59, k141_32_70, k141_96_285, k141_40_159

Subsystem: Transport